Transport Extracellular in Yarrowia lipolytica CLIB122
Subsystem of iYLI647 (yanglu12/FBA_Analysis), a genome-scale metabolic model of Yarrowia lipolytica CLIB122. It holds 113 reactions and 57 genes.

reaction | equation | compartment | EC | gene rule | PMID
5 Aminolevulinate transport in via proton symport | 5 Amino 4 oxopentanoate [extracellular] + H [extracellular] => H [cytoplasm] + 5 Amino 4 oxopentanoate [cytoplasm] | several | - | YALI0A19558g | -
8 Amino 7 oxononanoate reversible transport via proton symport | H [extracellular] + 8 Amino 7 oxononanoate [extracellular] <=> H [cytoplasm] + 8 Amino 7 oxononanoate [cytoplasm] | several | - | - | -
L arabinitol transport via passive diffusion | L_Arabinitol [extracellular] <=> L_Arabinitol [cytoplasm] | several | - | - | -
4 aminobutyrate transport in via proton symport | H [extracellular] + 4_Aminobutanoate [extracellular] => H [cytoplasm] + 4_Aminobutanoate [cytoplasm] | several | - | (YALI0D15422g) or (YALI0A19558g) | -
acetate reversible transport via proton symport | H [extracellular] + Acetate [extracellular] <=> H [cytoplasm] + Acetate [cytoplasm] | several | - | YALI0E04312g | -
adenine transport in via proton symport | H [extracellular] + Adenine [extracellular] => H [cytoplasm] + Adenine [cytoplasm] | several | - | (YALI0F30569g) or (YALI0D07392g) | -
adenosine transport in via proton symport | H [extracellular] + Adenosine [extracellular] => H [cytoplasm] + Adenosine [cytoplasm] | several | - | - | -
2 oxoglutarate reversible transport via symport | H [extracellular] + 2_Oxoglutarate [extracellular] => H [cytoplasm] + 2_Oxoglutarate [cytoplasm] | several | - | - | -
L alanine reversible transport via proton symport | H [extracellular] + L_Alanine [extracellular] <=> H [cytoplasm] + L_Alanine [cytoplasm] | several | - | (YALI0B16522g) or (YALI0C00451g) or (YALI0D15422g) | -
allantoin irreversible uniport | Allantoin [extracellular] => Allantoin [cytoplasm] | several | - | YALI0D05621g | -
allantoate irreversible uniport | Allantoate [extracellular] => Allantoate [cytoplasm] | several | - | YALI0D13970g | -
S adenosyl L methionine transport in via proton symport | H [extracellular] + S Adenosyl L methionine [extracellular] => H [cytoplasm] + S Adenosyl L methionine [cytoplasm] | several | - | YALI0B16522g | -
D arabinose reversible transport | D_Arabinose [extracellular] <=> D_Arabinose [cytoplasm] | several | - | - | -
L arabinoase extracellular transport | L_Arabinose [extracellular] <=> L_Arabinose [cytoplasm] | several | - | - | -
L arganine reversible transport via proton symport | H [extracellular] + L_Arginine [extracellular] <=> H [cytoplasm] + L_Arginine [cytoplasm] | several | - | (YALI0B16522g) or (YALI0B19338g) or (YALI0B19338g) | -
L asparagine reversible transport via proton symport | H [extracellular] + L_Asparagine [extracellular] <=> H [cytoplasm] + L_Asparagine [cytoplasm] | several | - | (YALI0B16522g) or (YALI0C00451g) | -
L aspartate reversible transport via proton symport | H [extracellular] + L_Aspartate [extracellular] <=> H [cytoplasm] + L_Aspartate [cytoplasm] | several | - | (YALI0B16522g) or (YALI0C00451g) | -
Biotin uptake | H [extracellular] + Biotin [extracellular] => H [cytoplasm] + Biotin [cytoplasm] | several | - | (YALI0F13607g) or (YALI0A18183g) | -
choline transport via proton symport | H [extracellular] + Choline [extracellular] => H [cytoplasm] + Choline [cytoplasm] | several | - | YALI0A18183g | -
citrate reversible transport via symport | H [extracellular] + Citrate [extracellular] <=> H [cytoplasm] + Citrate [cytoplasm] | several | - | - | -
L carnitine reversible transport | L_Carnitine [extracellular] <=> L_Carnitine [cytoplasm] | several | - | YALI0C07678g | -
cytosine transport in via proton symport | H [extracellular] + Cytosine [extracellular] => H [cytoplasm] + Cytosine [cytoplasm] | several | - | (YALI0F30569g) or (YALI0D07392g) | -
L cysteine reversible transport via proton symport | H [extracellular] + L_Cysteine [extracellular] <=> H [cytoplasm] + L_Cysteine [cytoplasm] | several | - | YALI0B16522g | -
cytidine transport in via proton symport | H [extracellular] + Cytidine [extracellular] => H [cytoplasm] + Cytidine [cytoplasm] | several | - | - | -
deoxyadenosine transport in via proton symport | H [extracellular] + Deoxyadenosine [extracellular] => H [cytoplasm] + Deoxyadenosine [cytoplasm] | several | - | - | -
7 8 Diaminononanoate reversible transport via proton symport | H [extracellular] + 7 8 Diaminononanoate [extracellular] <=> H [cytoplasm] + 7 8 Diaminononanoate [cytoplasm] | several | - | - | -
deoxycytidine transport in via proton symport | H [extracellular] + Deoxycytidine [extracellular] => H [cytoplasm] + Deoxycytidine [cytoplasm] | several | - | - | -
deoxyguanosine transport in via proton symport | H [extracellular] + Deoxyguanosine [extracellular] => H [cytoplasm] + Deoxyguanosine [cytoplasm] | several | - | - | -
deoxyinosine transport in via proton symport | H [extracellular] + Deoxyinosine [extracellular] => H [cytoplasm] + Deoxyinosine [cytoplasm] | several | - | - | -
dTTP reversible uniport | dTTP [extracellular] <=> dTTP [cytoplasm] | several | - | - | -
deoxyuridine transport in via proton symport | H [extracellular] + Deoxyuridine [extracellular] => H [cytoplasm] + Deoxyuridine [cytoplasm] | several | - | - | -
ergosterol reversible transport | Ergosterol [extracellular] <=> Ergosterol [cytoplasm] | several | - | YALI0F17996g | -
ethanol reversible transport | Ethanol [extracellular] => Ethanol [cytoplasm] | several | - | - | -
formate transport via diffusion | Formate [extracellular] <=> Formate [cytoplasm] | several | - | - | -
D fructose transport in via proton symport | H [extracellular] + D_Fructose [extracellular] => H [cytoplasm] + D_Fructose [cytoplasm] | several | - | (YALI0D00132g or YALI0D01111g or YALI0D18876g or YALI0B01342g or YALI0E23287g or YALI0B00396g or YALI0A01958g or YALI0A08998g | -
fumarate reversible transport via symport | H [extracellular] + Fumarate [extracellular] <=> H [cytoplasm] + Fumarate [cytoplasm] | several | - | - | -
D galactose transport in via proton symport | H [extracellular] + D_Galactose [extracellular] => H [cytoplasm] + D_Galactose [cytoplasm] | several | - | YALI0D00132g or YALI0D01111g or YALI0D18876g or YALI0B01342g or YALI0E23287g or YALI0B00396g or YALI0A01958g or YALI0A08998g | -
D glucosamine 6 phosphate reversible uniport | D Glucosamine 6 phosphate [extracellular] <=> D Glucosamine 6 phosphate [cytoplasm] | several | - | - | -
Glycoaldehydye reversible transport | Glycolaldehyde [extracellular] <=> Glycolaldehyde [cytoplasm] | several | - | - | -
L glutamine reversible transport via proton symport | H [extracellular] + L_Glutamine [extracellular] <=> H [cytoplasm] + L_Glutamine [cytoplasm] | several | - | (YALI0B16522g) or (YALI0C00451g) | -
L glutamate transport via proton symport reversible | H [extracellular] + L_Glutamate [extracellular] <=> H [cytoplasm] + L_Glutamate [cytoplasm] | several | - | (YALI0E20713g) or (YALI0C21626g) or (YALI0B16522g) or (YALI0C00451g) | -
glycerol transport via channel | Glycerol [cytoplasm] <=> Glycerol [extracellular] | several | - | YALI0F00462g | -
glycine reversible transport via proton symport | H [extracellular] + Glycine [extracellular] <=> H [cytoplasm] + Glycine [cytoplasm] | several | - | (YALI0B16522g) or (YALI0C00451g) or (YALI0D15422g) | -
guanosine transport in via proton symport | H [extracellular] + Guanosine [extracellular] => H [cytoplasm] + Guanosine [cytoplasm] | several | - | - | -
oxidized glutathione irreversible uniport | Oxidized_glutathione [extracellular] => Oxidized_glutathione [cytoplasm] | several | - | - | -
guanine reversible transport via proton symport | H [extracellular] + Guanine [extracellular] <=> H [cytoplasm] + Guanine [cytoplasm] | several | - | (YALI0F30569g) or (YALI0F30569g) or (YALI0D07392g) | -
Hexadecanoate n C160 transport in via uniport | Hexadecanoate n C160 [extracellular] => Hexadecanoate n C160 [cytoplasm] | several | - | - | -
hexadecenoate n C161 transport in via uniport | Hexadecenoate n C161 [extracellular] => Hexadecenoate n C161 [cytoplasm] | several | - | - | -
L histidine reversible transport via proton symport | H [extracellular] + L_Histidine [extracellular] <=> H [cytoplasm] + L_Histidine [cytoplasm] | several | - | YALI0B16522g | -
hypoxanthine reversible transport via proton symport | H [extracellular] + Hypoxanthine [extracellular] <=> H [cytoplasm] + Hypoxanthine [cytoplasm] | several | - | - | -
L isoleucine reversible transport via proton symport | H [extracellular] + L_Isoleucine [extracellular] <=> H [cytoplasm] + L_Isoleucine [cytoplasm] | several | - | YALI0B16522g | -
inosine transport in via proton symport | H [extracellular] + Inosine [extracellular] => H [cytoplasm] + Inosine [cytoplasm] | several | - | - | -
potassium reversible transport via proton symport | H [extracellular] + potassium [extracellular] <=> H [cytoplasm] + potassium [cytoplasm] | several | - | - | -
L leucine reversible transport via proton symport | H [extracellular] + L_Leucine [extracellular] <=> H [cytoplasm] + L_Leucine [cytoplasm] | several | - | (YALI0B16522g) or (YALI0C00451g) or (YALI0D15422g) | -
L lysine reversible transport via proton symport | H [extracellular] + L_Lysine [extracellular] <=> H [cytoplasm] + L_Lysine [cytoplasm] | several | - | (YALI0B19338g) or (YALI0B16522g) | -
L lactate reversible transport via proton symport | H [extracellular] + L_Lactate [extracellular] <=> H [cytoplasm] + L_Lactate [cytoplasm] | several | - | YALI0D24607g | -
maltose transport in via proton symport | H [extracellular] + Maltose [extracellular] => H [cytoplasm] + Maltose [cytoplasm] | several | - | YALI0A14212g | -
D mannose transport in via proton symport | H [extracellular] + D_Mannose [extracellular] => H [cytoplasm] + D_Mannose [cytoplasm] | several | - | YALI0D00132g or YALI0D01111g or YALI0D18876g or YALI0B01342g or YALI0E23287g or YALI0B00396g or YALI0A01958g or YALI0A08998g | -
melibiose transport in via symport | H [extracellular] + Melibiose [extracellular] => H [cytoplasm] + Melibiose [cytoplasm] | several | - | - | -
L methionine reversible transport via proton symport | H [extracellular] + L_Methionine [extracellular] <=> H [cytoplasm] + L_Methionine [cytoplasm] | several | - | (YALI0B16522g) or (YALI0F25795g) | -
S methylmethionine permease | H [extracellular] + S Methyl L methionine [extracellular] => H [cytoplasm] + S Methyl L methionine [cytoplasm] | several | - | YALI0B16522g | -
sodium proton antiporter HNA is 11 | H [extracellular] + Sodium [cytoplasm] <=> H [cytoplasm] + Sodium [extracellular] | several | - | YALI0C00759g | -
nmntp | H [extracellular] + NMN [extracellular] => H [cytoplasm] + NMN [cytoplasm] | several | - | - | -
Octadecanoate n C180 transport in via uniport | octadecanoate n C180 [extracellular] => octadecanoate n C180 [cytoplasm] | several | - | - | -
Octadecenoate n C181 transport in via uniport | octadecenoate n C181 [extracellular] => octadecenoate n C181 [cytoplasm] | several | - | - | -
Octadecynoate n C182 transport in via uniport | octadecadienoate n C182 [extracellular] => octadecadienoate n C182 [cytoplasm] | several | - | - | -
orntithine reversible transport in via proton symport | H [extracellular] + Ornithine [extracellular] <=> H [cytoplasm] + Ornithine [cytoplasm] | several | - | (YALI0B16522g) or (YALI0B19338g) | -
PAP reversible uniport | Adenosine 3 5 bisphosphate [extracellular] <=> Adenosine 3 5 bisphosphate [cytoplasm] | several | - | - | -
ATPase cytosolic | H2O [cytoplasm] + ATP [cytoplasm] => Phosphate [cytoplasm] + ADP [cytoplasm] + H [extracellular] | several | 3.6.1.15, 3.6.1.3, 3.6.1.5 | YALI0B22066g | -
CO2 transporter via diffusion | CO2 [extracellular] <=> CO2 [cytoplasm] | several | - | - | -
glucose transport uniport | D_Glucose [extracellular] => D_Glucose [cytoplasm] | several | - | YALI0D00132g or YALI0D01111g or YALI0D18876g or YALI0B01342g or YALI0E23287g or YALI0B00396g or YALI0A01958g or YALI0A08998g | -
H2O transport via diffusion | H2O [extracellular] <=> H2O [cytoplasm] | several | - | - | -
inositol transport in via proton symport | H [extracellular] + myo_Inositol [extracellular] => H [cytoplasm] + myo [cytoplasm] | several | - | YALI0F23903g | -
ammonia reversible transport | Ammonium [extracellular] <=> Ammonium [cytoplasm] | several | - | YALI0E27203g or YALI0F12925g or YALI0C23298g or YALI0C23617g or YALI0A19228g or YALI0F16896g or YALI0A02244g or YALI0B13794g | -
o2 transport diffusion | O2 [extracellular] <=> O2 [cytoplasm] | several | - | - | -
L phenylalanine reversible transport via proton symport | H [extracellular] + L_Phenylalanine [extracellular] <=> H [cytoplasm] + L_Phenylalanine [cytoplasm] | several | - | YALI0B16522g | -
phosphate reversible transport via symport | H [extracellular] + Phosphate [extracellular] <=> H [cytoplasm] + Phosphate [cytoplasm] | several | - | (YALI0A15125g) or (YALI0E31064g) or (YALI0E23859g) or (YALI0E31064g) or (YALI0E31064g) or (YALI0D08382g) | -
sulfate irreversible uniport | Sulfate [extracellular] => Sulfate [cytoplasm] | several | - | (YALI0B17930g) or (YALI0F23023g) | -
Pantothenate reversible transport via proton symport | H [extracellular] + R Pantothenate [extracellular] <=> H [cytoplasm] + R Pantothenate [cytoplasm] | several | - | YALI0F06842g | -
L proline reversible transport via proton symport | H [extracellular] + L_Proline [extracellular] <=> H [cytoplasm] + L_Proline [cytoplasm] | several | - | (YALI0B16522g) or (YALI0D15422g) | -
putrescine transport in via proton symport | H [extracellular] + Putrescine [extracellular] => H [cytoplasm] + Putrescine [cytoplasm] | several | - | - | -
pyruvate transport in via proton symport | H [extracellular] + Pyruvate [extracellular] => H [cytoplasm] + Pyruvate [cytoplasm] | several | - | YALI0D24607g | -
riboflavin transport in via proton symport | H [extracellular] + Riboflavin [extracellular] => H [cytoplasm] + Riboflavin [cytoplasm] | several | - | - | -
ribose transport in via proton symporter | H [extracellular] + D_Ribose [extracellular] => H [cytoplasm] + D_Ribose [cytoplasm] | several | - | - | -
D sorbitol transport via passive diffusion | D_Sorbitol [extracellular] <=> D_Sorbitol [cytoplasm] | several | - | - | -
L sorbitol transport via passive diffusion | L_Sorbitol [extracellular] <=> L_Sorbitol [cytoplasm] | several | - | - | -
L serine reversible transport via proton symport | H [extracellular] + L_Serine [extracellular] <=> H [cytoplasm] + L_Serine [cytoplasm] | several | - | (YALI0E20713g) or (YALI0B16522g) or (YALI0C00451g) | -
spermidine transport in via proton symport | H [extracellular] + Spermidine [extracellular] => H [cytoplasm] + Spermidine [cytoplasm] | several | - | - | -
spermine irreversible uniport | Spermine [extracellular] => Spermine [cytoplasm] | several | - | YALI0A07447g or YALI0F03751g or YALI0C04477g or YALI0F07062g or YALI0E10483g or YALI0B17776g or YALI0D20834g or YALI0D17974g | -
L sorbose reversible transport | L_Sorbose [extracellular] <=> L_Sorbose [cytoplasm] | several | - | - | -
succinate transport via proton symport | H [extracellular] + Succinate [extracellular] <=> H [cytoplasm] + Succinate [cytoplasm] | several | - | - | -
thymidine transport in via proton symport | H [extracellular] + Thymidine [extracellular] => H [cytoplasm] + Thymidine [cytoplasm] | several | - | - | -
Thiamine transport in via proton symport | H [extracellular] + Thiamin [extracellular] => H [cytoplasm] + Thiamin [cytoplasm] | several | - | (YALI0D05621g) or (YALI0D05621g) | -
L threonine reversible transport via proton symport | H [extracellular] + L_Threonine [extracellular] <=> H [cytoplasm] + L_Threonine [cytoplasm] | several | - | YALI0B16522g | -
thymine reversible transport via proton antiport | H [extracellular] + Thymine [cytoplasm] <=> H [cytoplasm] + Thymine [extracellular] | several | - | - | -
trehalose transport in via proton symporter | H [extracellular] + Trehalose [extracellular] => H [cytoplasm] + Trehalose [cytoplasm] | several | - | - | -
L tryptophan reversible transport via proton symport | H [extracellular] + L_Tryptophan [extracellular] <=> H [cytoplasm] + L_Tryptophan [cytoplasm] | several | - | YALI0B16522g | -
Tetradecanoate n C140 transport in via uniport | tetradecanoate n C140 [extracellular] => tetradecanoate n C140 [cytoplasm] | several | - | - | -
L tyrosine reversible transport via proton symport | H [extracellular] + L_Tyrosine [extracellular] <=> H [cytoplasm] + L_Tyrosine [cytoplasm] | several | - | YALI0B16522g | -
uracil transport in via proton symport | H [extracellular] + Uracil [extracellular] => H [cytoplasm] + Uracil [cytoplasm] | several | - | YALI0D05621g | -
urea reversible transport via proton symport 2 H | 2 H [extracellular] + Urea [extracellular] <=> 2 H [cytoplasm] + Urea [cytoplasm] | several | - | YALI0B04202g | -
uridine transport in via proton symport | H [extracellular] + Uridine [extracellular] => H [cytoplasm] + Uridine [cytoplasm] | several | - | YALI0D05621g | -
L valine reversible transport via proton symport | H [extracellular] + L_Valine [extracellular] <=> H [cytoplasm] + L_Valine [cytoplasm] | several | - | YALI0B16522g | -
xanthine reversible transport | Xanthine [extracellular] <=> Xanthine [cytoplasm] | several | - | - | -
xanthosine transport in via proton symport | H [extracellular] + Xanthosine [extracellular] => H [cytoplasm] + Xanthosine [cytoplasm] | several | - | - | -
Xylitol transport via passive diffusion | Xylitol [extracellular] <=> Xylitol [cytoplasm] | several | - | - | -
D xylose reversible transport | D_Xylose [extracellular] <=> D_Xylose [cytoplasm] | several | - | - | -
zymosterol reversible transport | zymosterol [extracellular] <=> zymosterol [cytoplasm] | several | - | YALI0F17996g | -
Hexanoate n C60 transport in via uniport YL | Hexadecanoate n C160 [extracellular] => Hexadecanoate n C160 [cytoplasm] | several | - | YALI0C20265g or YALIB02544g | -
butanoate n C40 transport in via uniport YL | butanoate [extracellular] => butanoate [cytoplasm] | several | - | - | -
decanoate transport in via uniport | Decanoate n C100 [extracellular] => Decanoate n C100 [cytoplasm] | several | - | YALI0C20265g or YALIB02544g | -
alpha ketoglutaratemalate transporter | 2_Oxoglutarate [extracellular] + L_Malate [cytoplasm] => 2_Oxoglutarate [cytoplasm] + L_Malate [extracellular] | several | - | - | -
L malate reversible transport via proton symport | H [extracellular] + L_Malate [extracellular] => H [cytoplasm] + L_Malate [cytoplasm] | several | - | - | -